A KEGG organism pathway
Organism: Brevibacillus sp. HD3.3A (Prokaryotes > Bacteria > Bacilli > Brevibacillus)
Genes are placed on KEGG's reference pathway by orthology. The organism may not use every step.
Only part of this genome's gene assignments is listed here.

## Reaction sequence 1
(1) 5-Phospho-alpha-D-ribose 1-diphosphate <=> 1-(5-Phospho-D-ribosyl)-ATP. 1-(5-Phospho-D-ribosyl)-ATP + Diphosphate <=> ATP + 5-Phospho-alpha-D-ribose 1-diphosphate (R01071, EC 2.4.2.17). Catalysed by ATP phosphoribosyltransferase: hisG (HP435_25830).
(2) 1-(5-Phospho-D-ribosyl)-ATP => Phosphoribosyl-AMP. 1-(5-Phospho-D-ribosyl)-ATP + H2O <=> Phosphoribosyl-AMP + Diphosphate (R04035, EC 3.6.1.31). Catalysed by phosphoribosyl-AMP cyclohydrolase / phosphoribosyl-ATP pyrophosphohydrolase: hisIE (HP435_25800).
(3) Phosphoribosyl-AMP => 5-(5-Phospho-D-ribosylaminoformimino)-1-(5-phosphoribosyl)-imidazole-4-carboxamide. Phosphoribosyl-AMP + H2O <=> 5-(5-Phospho-D-ribosylaminoformimino)-1-(5-phosphoribosyl)-imidazole-4-carboxamide (R04037, EC 3.5.4.19). Catalysed by phosphoribosyl-AMP cyclohydrolase / phosphoribosyl-ATP pyrophosphohydrolase: hisIE.
(4) 5-(5-Phospho-D-ribosylaminoformimino)-1-(5-phosphoribosyl)-imidazole-4-carboxamide <=> N-(5'-Phospho-D-1'-ribulosylformimino)-5-amino-1-(5''-phospho-D-ribosyl)-4-imidazolecarboxamide (R04640, EC 5.3.1.16). Catalysed by phosphoribosylformimino-5-aminoimidazole carboxamide ribotide isomerase: hisA (HP435_25810).
(5) N-(5'-Phospho-D-1'-ribulosylformimino)-5-amino-1-(5''-phospho-D-ribosyl)-4-imidazolecarboxamide => D-erythro-1-(Imidazol-4-yl)glycerol 3-phosphate. N-(5'-Phospho-D-1'-ribulosylformimino)-5-amino-1-(5''-phospho-D-ribosyl)-4-imidazolecarboxamide + L-Glutamine <=> D-erythro-1-(Imidazol-4-yl)glycerol 3-phosphate + 1-(5'-Phosphoribosyl)-5-amino-4-imidazolecarboxamide + L-Glutamate (R04558, EC 4.3.2.10). Catalysed by imidazole glycerol-phosphate synthase subunit HisF: hisF (HP435_25805); imidazole glycerol-phosphate synthase subunit HisH: hisH (HP435_25815).
(6) D-erythro-1-(Imidazol-4-yl)glycerol 3-phosphate => 3-(Imidazol-4-yl)-2-oxopropyl phosphate. D-erythro-1-(Imidazol-4-yl)glycerol 3-phosphate <=> 3-(Imidazol-4-yl)-2-oxopropyl phosphate + H2O (R03457, EC 4.2.1.19). Catalysed by imidazoleglycerol-phosphate dehydratase: hisB (HP435_25820).
(7) 3-(Imidazol-4-yl)-2-oxopropyl phosphate <=> L-Histidinol phosphate. L-Histidinol phosphate + 2-Oxoglutarate <=> 3-(Imidazol-4-yl)-2-oxopropyl phosphate + L-Glutamate (R03243, EC 2.6.1.9). Catalysed by histidinol-phosphate aminotransferase: hisC (HP435_12845).
(8) L-Histidinol phosphate => L-Histidinol. L-Histidinol phosphate + H2O <=> L-Histidinol + Orthophosphate (R03013, EC 3.1.3.15). Catalysed by histidinol-phosphatase (PHP family): HP435_00300, HP435_21095.
(9) L-Histidinol => L-Histidinal. L-Histidinol + NAD+ <=> L-Histidinal + NADH + H+ (R03012, EC 1.1.1.23). Catalysed by histidinol dehydrogenase: hisD (HP435_25825).
(10) L-Histidinal => L-Histidine. L-Histidinal + H2O + NAD+ <=> L-Histidine + NADH + H+ (R01163, EC 1.1.1.23). Catalysed by histidinol dehydrogenase: hisD.

## Reaction sequence 2 (genes listed for only part of it)
(1) L-Histidine => Urocanate. L-Histidine <=> Urocanate + Ammonia (R01168, EC 4.3.1.3). Catalysed by histidine ammonia-lyase: hutH (HP435_11080).
(2) Urocanate => 4-Imidazolone-5-propanoate. 4-Imidazolone-5-propanoate <=> Urocanate + H2O (R02914, EC 4.2.1.49). Catalysed by urocanate hydratase: hutU (HP435_20415).
(3) 4-Imidazolone-5-propanoate => N-Formimino-L-glutamate. 4-Imidazolone-5-propanoate + H2O <=> N-Formimino-L-glutamate (R02288, EC 3.5.2.7). Catalysed by imidazolonepropionase: hutI (HP435_20410).
(4) N-Formimino-L-glutamate => N-Formyl-L-glutamate. Reaction R02286.
(5) N-Formyl-L-glutamate => L-Glutamate. Reaction R00525.

The pathway described above: Histidine metabolism - Brevibacillus sp. HD3.3A
KEGG pathway breh00340
Class: Metabolism > Amino acid metabolism

## Modules complete in this genome
* Histidine biosynthesis, PRPP => histidine (M00026)
* Histidine degradation, histidine => N-formiminoglutamate => glutamate (M00045)
